A KEGG organism pathway
Organism: Agrococcus sp. Marseille-Q4369 (Prokaryotes > Bacteria > Actinomycetota > Agrococcus)
Genes are placed on KEGG's reference pathway by orthology. The organism may not use every step.

## Reactions
- cis-4-Hydroxy-D-proline => 1-Pyrroline-4-hydroxy-2-carboxylate. cis-4-Hydroxy-D-proline + Oxygen <=> 1-Pyrroline-4-hydroxy-2-carboxylate + Hydrogen peroxide (R04221, EC 1.4.3.3). Catalysed by D-amino-acid oxidase: JSQ78_09730.
- D-Arginine => D-Ornithine. D-Arginine + H2O <=> D-Ornithine + Urea (R02458, EC 3.5.3.10). Catalysed by guanidinobutyrase / D-arginase: speB (JSQ78_01410), speB (JSQ78_11175).
- D-Ornithine => 5-Amino-2-oxopentanoic acid. D-Ornithine + H2O + Oxygen <=> 5-Amino-2-oxopentanoic acid + Ammonia + Hydrogen peroxide (R02457, EC 1.4.3.3). Catalysed by D-amino-acid oxidase: JSQ78_09730.
- D-Arginine => 5-Guanidino-2-oxopentanoate. D-Arginine + H2O + Oxygen <=> 5-Guanidino-2-oxopentanoate + Ammonia + Hydrogen peroxide (R02923, EC 1.4.3.3). Catalysed by D-amino-acid oxidase: JSQ78_09730.
- L-Alanine <=> D-Alanine (R00401, EC 5.1.1.1). Catalysed by alanine racemase: tsaE (JSQ78_06825).
- D-Alanine => D-Alanyl-D-alanine. ATP + 2 D-Alanine <=> ADP + Orthophosphate + D-Alanyl-D-alanine (R01150, EC 6.3.2.4). Catalysed by D-alanine-D-alanine ligase: JSQ78_13200.
- D-Glutamine => D-Glutamate. D-Glutamine + H2O <=> D-Glutamate + Ammonia (R01579, EC 3.5.1.2). Catalysed by glutaminase: glsA (JSQ78_09565), JSQ78_09570; phosphoribosylformylglycinamidine synthase subunit PurQ / glutaminase: purQ (JSQ78_10855).
- D-Glutamate => UDP-N-acetylmuramoyl-L-alanyl-D-glutamate. ATP + UDP-N-acetylmuramoyl-L-alanine + D-Glutamate <=> ADP + Orthophosphate + UDP-N-acetylmuramoyl-L-alanyl-D-glutamate (R02783, EC 6.3.2.9). Catalysed by UDP-N-acetylmuramoylalanine--D-glutamate ligase: JSQ78_03815.
- L-Glutamate <=> D-Glutamate (R00260, EC 5.1.1.3). Catalysed by glutamate racemase: JSQ78_00170.
- D-Proline => 1-Pyrroline-2-carboxylate. D-Proline + Oxygen <=> 1-Pyrroline-2-carboxylate + Hydrogen peroxide (R02894, EC 1.4.3.3). Catalysed by D-amino-acid oxidase: JSQ78_09730.
- LL-2,6-Diaminoheptanedioate <=> meso-2,6-Diaminoheptanedioate (R02735, EC 5.1.1.7). Catalysed by diaminopimelate epimerase: JSQ78_04415.
- meso-2,6-Diaminoheptanedioate => L-Lysine. meso-2,6-Diaminoheptanedioate <=> L-Lysine + CO2 (R00451, EC 4.1.1.20). Catalysed by diaminopimelate decarboxylase: lysA (JSQ78_04995).

The pathway described above: D-Amino acid metabolism - Agrococcus sp. Marseille-Q4369
KEGG pathway agro00470
Class: Metabolism > Metabolism of other amino acids
